Pentose phosphate pathway in Ruminococcus nov ERR2230055
Subsystem of AGORA2 Ruminococcus nov ERR2230055, a genome-scale metabolic model of Ruminococcus nov ERR2230055, version 2.01. It holds 11 reactions and 13 genes.

reaction | equation | compartment | EC | gene rule | PMID
Phosphoribosylpyrophosphate Synthetase | ATP + alpha-D-Ribose 5-phosphate <-> AMP + proton + 5-Phospho-alpha-D-ribose 1-diphosphate | cytosol | 2.7.6.1 | ERR2230055.contigs.RAST.CDS.2561 | -
D-Ribulokinase | ATP + D-ribulose -> ADP + proton + D-ribulose 5-phosphate(2-) | cytosol | 2.7.1.47 | ERR2230055.contigs.RAST.CDS.1646 | -
Ribulose 5-Phosphate 3-Epimerase | D-ribulose 5-phosphate(2-) <-> D-xylulose 5-phosphate(2-) | cytosol | 5.1.3.1 | ERR2230055.contigs.RAST.CDS.2380 | -
Transketolase | alpha-D-Ribose 5-phosphate + D-xylulose 5-phosphate(2-) <-> Glyceraldehyde 3-phosphate + Sedoheptulose 7-phosphate | cytosol | 2.2.1.1 | ERR2230055.contigs.RAST.CDS.1985 or ERR2230055.contigs.RAST.CDS.1984 | -
Transaldolase | Glyceraldehyde 3-phosphate + Sedoheptulose 7-phosphate <-> D-Erythrose 4-phosphate + D-Fructose 6-phosphate | cytosol | 2.2.1.2 | ERR2230055.contigs.RAST.CDS.1315 | -
Sedoheptulose 1,7-bisphosphate D-glyceraldehyde-3-phosphate-lyase | Sedoheptulose 1,7-bisphosphate <-> Dihydroxyacetone phosphate + D-Erythrose 4-phosphate | cytosol | 4.1.2.13 | ERR2230055.contigs.RAST.CDS.986 | -
Transketolase | D-Erythrose 4-phosphate + D-xylulose 5-phosphate(2-) <-> D-Fructose 6-phosphate + Glyceraldehyde 3-phosphate | cytosol | 2.2.1.1 | ERR2230055.contigs.RAST.CDS.1985 or ERR2230055.contigs.RAST.CDS.1984 | -
ATPSedoheptulose 7-phosphate 1-phosphotransferase | ATP + Sedoheptulose 7-phosphate -> ADP + proton + Sedoheptulose 1,7-bisphosphate | cytosol | 2.7.1.11 | ERR2230055.contigs.RAST.CDS.273 or ERR2230055.contigs.RAST.CDS.1693 or ERR2230055.contigs.RAST.CDS.2467 | -
Ribose-5-Phosphate Isomerase | alpha-D-Ribose 5-phosphate <-> D-ribulose 5-phosphate(2-) | cytosol | 5.3.1.6 | ERR2230055.contigs.RAST.CDS.385 | -
L-ribulokinase (L-ribulose) | ATP + L-Ribulose -> ADP + proton + L-Ribulose 5-phosphate | cytosol | 2.7.1.16 | ERR2230055.contigs.RAST.CDS.1646 | -
Xylulokinase | ATP + D-xylulose -> ADP + proton + D-xylulose 5-phosphate(2-) | cytosol | 2.7.1.17 | ERR2230055.contigs.RAST.CDS.2175 or ERR2230055.contigs.RAST.CDS.1319 | -